Liners_draftGEM_v4 (V-Varga/Vaginomics__GEMs_MCMM): Purine metabolism
Organism: an organism or community that the file does not name
39 reactions and 46 genes.

1. ATP AMP phosphotransferase, EC 2.7.4.3
   ATP + AMP <=> 2 ADP  (system)
   Genes: GYK47_06105 or Liners_WP_006731439.1
   Note: Included by getKEGGModelForOrganism (without HMMs)

2. AMP diphosphate phospho D ribosyltransferase, EC 2.4.2.7
   Diphosphate + AMP <=> 5 Phospho alpha D ribose 1 diphosphate + Adenine  (system)
   Genes: GYK47_02460 or Liners_WP_006730035.1
   Note: Included by getKEGGModelForOrganism (without HMMs)

3. ATP D ribose 5 phosphate diphosphotransferase, EC 2.7.6.1
   ATP + D Ribose 5 phosphate <=> AMP + 5 Phospho alpha D ribose 1 diphosphate  (system)
   Genes: GYK47_05680 or GYK47_05990 or Liners_WP_006729342.1 or Liners_WP_006730486.1
   Note: Included by getKEGGModelForOrganism (without HMMs)

4. IMP diphosphate phospho D ribosyltransferase, EC 2.4.2.8
   Diphosphate + IMP <=> 5 Phospho alpha D ribose 1 diphosphate + Hypoxanthine  (system)
   Genes: GYK47_01330 or Liners_WP_006729823.1
   Note: Included by getKEGGModelForOrganism (without HMMs)

5. GMP diphosphate 5 phospho alpha D ribosyltransferase, EC 2.4.2.22, 2.4.2.8
   Diphosphate + GMP <=> 5 Phospho alpha D ribose 1 diphosphate + Guanine  (system)
   Genes: GYK47_01330 or GYK47_06300 or Liners_WP_006729823.1 or Liners_WP_164785920.1
   Note: Included by getKEGGModelForOrganism (without HMMs)

6. XMP pyrophosphate phosphoribosyltransferase, EC 2.4.2.22, 2.4.2.8
   Diphosphate + Xanthosine 5 phosphate <=> 5 Phospho alpha D ribose 1 diphosphate + Xanthine  (system)
   Genes: GYK47_01330 or GYK47_06300 or Liners_WP_006729823.1 or Liners_WP_164785920.1
   Note: Included by getKEGGModelForOrganism (without HMMs)

7. 1 5 Phosphoribosyl 5 amino 4 imidazolecarboxamide pyrophosphate phosphoribosyltransferase, EC 2.4.2.7
   Diphosphate + 1 5 Phosphoribosyl 5 amino 4 imidazolecarboxamide <=> 5 Phospho alpha D ribose 1 diphosphate + 5 Amino 4 imidazolecarboxyamide  (system)
   Genes: GYK47_02460 or Liners_WP_006730035.1
   Note: Included by getKEGGModelForOrganism (without HMMs)

8. Guanine_aminohydrolase, EC 3.5.4.3
   H2O + Guanine <=> Ammonia + Xanthine  (system)
   Genes: GYK47_05545 or Liners_WP_006731384.1
   Note: Included by getKEGGModelForOrganism (without HMMs)

9. ATP GTP 3 diphosphotransferase, EC 2.7.6.5
   ATP + GTP <=> AMP + Guanosine 3 diphosphate 5 triphosphate  (system)
   Genes: GYK47_00085 or Liners_WP_164785813.1 or Liners_WP_164786010.1
   Note: Included by getKEGGModelForOrganism (without HMMs)

10. Inosine 5 triphosphate pyrophosphohydrolase, EC 3.6.1.66
   H2O + ITP <=> Diphosphate + IMP  (system)
   Genes: GYK47_02865 or GYK47_03735 or Liners_WP_006728850.1
   Note: Included by getKEGGModelForOrganism (without HMMs)

11. IMP NAD oxidoreductase, EC 1.1.1.205
   H2O + NAD + IMP <=> NADH + H + Xanthosine 5 phosphate  (system)
   Genes: GYK47_00460 or Liners_WP_006729620.1
   Note: Included by getKEGGModelForOrganism (without HMMs)

12. Xanthosine 5 phosphate ammonia ligase AMP forming, EC 6.3.5.2
   ATP + Ammonia + Xanthosine 5 phosphate <=> Diphosphate + AMP + GMP  (system)
   Genes: GYK47_06305 or Liners_WP_164785918.1
   Note: Included by getKEGGModelForOrganism (without HMMs)

13. inosine 5 phosphate NADP oxidoreductase aminating, EC 1.7.1.7
   NADP + Ammonia + IMP <=> NADPH + H + GMP  (system)
   Genes: GYK47_03935 or Liners_WP_006731873.1
   Note: Included by getKEGGModelForOrganism (without HMMs)

14. Xanthosine 5 phosphate L glutamine amido ligase AMP forming, EC 6.3.5.2
   H2O + ATP + L_Glutamine + Xanthosine 5 phosphate <=> Diphosphate + AMP + L_Glutamate + GMP  (system)
   Genes: GYK47_06305 or Liners_WP_164785918.1
   Note: Included by getKEGGModelForOrganism (without HMMs)

15. ATP GMP phosphotransferase, EC 2.7.4.8
   ATP + GMP <=> ADP + GDP  (system)
   Genes: Liners_WP_006730101.1
   Note: Included by getKEGGModelForOrganism (using HMMs)

16. guanosine 5 monophosphate phosphohydrolase, EC 3.1.3.5, 3.1.3.-
   H2O + GMP <=> Orthophosphate + Guanosine  (system)
   Genes: Liners_WP_006728840.1
   Note: Included by getKEGGModelForOrganism (using HMMs)

17. XTP pyrophosphohydrolase, EC 3.6.1.66
   H2O + XTP <=> Diphosphate + Xanthosine 5 phosphate  (system)
   Genes: GYK47_02865 or GYK47_03735 or Liners_WP_006728850.1
   Note: Included by getKEGGModelForOrganism (without HMMs)

18. xanthosine 5 phosphate phosphohydrolase, EC 3.1.3.5
   H2O + Xanthosine 5 phosphate <=> Orthophosphate + Xanthosine  (system)
   Genes: Liners_WP_006728840.1
   Note: Included by getKEGGModelForOrganism (using HMMs)

19. IMP L aspartate ligase GDP forming, EC 6.3.4.4
   GTP + L_Aspartate + IMP <=> Orthophosphate + GDP + N6 1 2 Dicarboxyethyl AMP  (system)
   Genes: GYK47_03930 or Liners_WP_006738008.1
   Note: Included by getKEGGModelForOrganism (without HMMs)

20. N6 1 2 dicarboxyethyl AMP AMP lyase fumarate forming, EC 4.3.2.2
   N6 1 2 Dicarboxyethyl AMP <=> AMP + Fumarate  (system)
   Genes: GYK47_03925 or Liners_WP_164785727.1
   Note: Included by getKEGGModelForOrganism (without HMMs)

21. 1 5 Phosphoribosyl 5 amino 4 N succinocarboxamide imidazole AMP lyase, EC 4.3.2.2
   1 5 Phosphoribosyl 5 amino 4 N succinocarboxamide imidazole <=> Fumarate + 1 5 Phosphoribosyl 5 amino 4 imidazolecarboxamide  (system)
   Genes: GYK47_03925 or Liners_WP_164785727.1
   Note: Included by getKEGGModelForOrganism (without HMMs)

22. inosine 5 monophosphate phosphohydrolase, EC 3.1.3.5, 3.1.3.99, 3.1.3.-
   H2O + IMP <=> Orthophosphate + Inosine  (system)
   Genes: Liners_WP_006728840.1
   Note: Included by getKEGGModelForOrganism (using HMMs)

23. ADP ribose ribophosphohydrolase, EC 3.6.1.-, 3.6.1.13, 3.6.1.21, 3.6.1.53
   H2O + ADP_ribose <=> AMP + D Ribose 5 phosphate  (system)
   Genes: GYK47_02905 or Liners_WP_164785765.1
   Note: Included by getKEGGModelForOrganism (without HMMs)

24. D Ribose 1 5 phosphomutase, EC 5.4.2.2, 5.4.2.7
   alpha D Ribose 1 phosphate <=> D Ribose 5 phosphate  (system)
   Genes: GYK47_00225 or Liners_WP_164785878.1
   Note: Included by getKEGGModelForOrganism (without HMMs)

25. 2 deoxyinosine 5 triphosphate pyrophosphohydrolase, EC 3.6.1.66
   H2O + dITP => Diphosphate + 2 Deoxyinosine 5 phosphate  (system)
   Genes: GYK47_02865 or GYK47_03735 or Liners_WP_006728850.1
   Note: Included by getKEGGModelForOrganism (without HMMs)

26. GTP formate 2 oxidoreductase, EC 1.1.98.6
   GTP + Formate <=> H2O + CO2 + dGTP  (system)
   Genes: GYK47_05875 or Liners_WP_164785951.1
   Note: Included by getKEGGModelForOrganism (without HMMs)

27. ATP formate 2 oxidoreductase, EC 1.1.98.6
   ATP + Formate <=> H2O + CO2 + dATP  (system)
   Genes: GYK47_05875 or Liners_WP_164785951.1
   Note: Included by getKEGGModelForOrganism (without HMMs)

28. adenylosuccinate_lyase, EC 4.3.2.2
   N6 Succino 2 amino 2 deoxyadenylate => Fumarate + dZMP  (system)
   Genes: GYK47_03925 or Liners_WP_164785727.1
   Note: Included by getKEGGModelForOrganism (without HMMs)

29. guanylate_kinase, EC 2.7.4.8
   ATP + dZMP => ADP + dZDP  (system)
   Genes: Liners_WP_006730101.1
   Note: Included by getKEGGModelForOrganism (using HMMs)

30. adenosine 5 monophosphate phosphohydrolase, EC 3.1.3.5
   H2O + AMP <=> Orthophosphate + Adenosine  (system)
   Genes: Liners_WP_006728840.1
   Note: Included by getKEGGModelForOrganism (using HMMs)

31. guanosine 3 5 bis diphosphate 3 diphosphohydrolase, EC 3.1.7.2
   H2O + Guanosine 3 5 bis diphosphate <=> Diphosphate + GDP  (system)
   Genes: Liners_WP_164785813.1
   Note: Included by getKEGGModelForOrganism (using HMMs)

32. ATP dAMP phosphotransferase, EC 2.7.4.11, 2.7.4.3
   ATP + dAMP <=> ADP + dADP  (system)
   Genes: GYK47_06105 or Liners_WP_006731439.1
   Note: Included by getKEGGModelForOrganism (without HMMs)

33. 2 deoxyadenosine 5 diphosphate oxidized thioredoxin 2 oxidoreductase, EC 1.17.4.1
   H2O + dADP + Thioredoxin_disulfide <=> ADP + Thioredoxin  (system)
   Genes: GYK47_05490 or GYK47_05500 or Liners_WP_006730804.1 or Liners_WP_006734695.1
   Note: Included by getKEGGModelForOrganism (without HMMs)

34. 2 deoxyguanosine 5 diphosphate oxidized thioredoxin 2 oxidoreductase, EC 1.17.4.1
   H2O + Thioredoxin_disulfide + dGDP <=> GDP + Thioredoxin  (system)
   Genes: GYK47_05490 or GYK47_05500 or Liners_WP_006730804.1 or Liners_WP_006734695.1
   Note: Included by getKEGGModelForOrganism (without HMMs)

35. ATP deoxyguanosine 5 phosphotransferase, EC 2.7.1.113, 2.7.1.145
   ATP + Deoxyguanosine <=> ADP + dGMP  (system)
   Genes: GYK47_05300 or Liners_WP_006729252.1
   Note: Included by getKEGGModelForOrganism (without HMMs)

36. 2 deoxyguanosine 5 monophosphate phosphohydrolase, EC 3.1.3.5, 3.1.3.89
   H2O + dGMP <=> Orthophosphate + Deoxyguanosine  (system)
   Genes: Liners_WP_006728840.1
   Note: Included by getKEGGModelForOrganism (using HMMs)

37. ATP dGMP phosphotransferase, EC 2.7.4.8, 2.7.4.12
   ATP + dGMP <=> ADP + dGDP  (system)
   Genes: Liners_WP_006730101.1
   Note: Included by getKEGGModelForOrganism (using HMMs)

38. ATP deoxyadenosine 5 phosphotransferase, EC 2.7.1.145, 2.7.1.76
   ATP + Deoxyadenosine <=> ADP + dAMP  (system)
   Genes: GYK47_05305 or Liners_WP_035517279.1
   Note: Included by getKEGGModelForOrganism (without HMMs)

39. 2 deoxyadenosine 5 monophosphate phosphohydrolase, EC 3.1.3.5, 3.1.3.89
   H2O + dAMP <=> Orthophosphate + Deoxyadenosine  (system)
   Genes: Liners_WP_006728840.1
   Note: Included by getKEGGModelForOrganism (using HMMs)